One subsystem of 1121947.8 (emmamglass/ProbioticsAndWomensHealth), a genome-scale metabolic model of Helcococcus sueciensis DSM 17243: 15 reactions and 24 genes.
The model file names no subsystems; reactions are grouped by the subsystem or pathway that their identifiers have in BiGG, VMH, KEGG or MetaCyc, so a group may be only a fragment of its pathway.
Gene identifiers with a prefix, such as rim:ROI_26720, appear to be sequence matches in KEGG and can belong to other species.

1. 1,4-alpha-D-Glucan:orthophosphate alpha-D-glucosyltransferase, EC 2.4.1.1
   Glucose-1-phosphate + Amylose <-> Starch + Phosphate  (cytosol)
   Genes: rim:ROI_26720 or lah:LA20533_03345 or apr:Apre_0414 or apr:Apre_0872 or apr:Apre_0871 or pfu:PF1108

2. R06212, EC 2.7.1.69
   Sucrose + Protein N-pros-phosphohistidine <-> 6-Phosphosucrose + Protein histidine  (cytosol)
   Genes: tphg:FUT81_00760 or cpat:CLPA_c29830 or bhk:B4U37_20805 or fnf:BSQ88_06325 or vao:FA707_02530 or vir:X953_18340

3. Beta-Fructofuranosidase, EC 3.2.1.26
   H2O + 6-Phosphosucrose <-> D-glucose-6-phosphate + D-Fructose  (cytosol)
   Genes: ssif:AL483_05050

4. rxn11965, EC 2.7.1.69
   TRHL + Protein N-pros-phosphohistidine <-> Trehalose 6-phosphate + Protein histidine  (cytosol)
   Genes: pbq:C3V37_00995 or erl:AOC36_10460

5. Alpha,Alpha-Trehalose-6-Phosphate Phosphoglucohydrolase, EC 3.2.1.122
   H2O + Trehalose 6-phosphate <-> ALPHA-D-GLUCOSE + 6-O-phosphonato-alpha-D-glucopyranose  (cytosol)
   Genes: clt:CM240_2555

6. Isomaltose 6-alpha-D-glucanohydrolase, EC 3.2.1.10
   Brachiose + H2O <-> beta-D-Glucose + ALPHA-D-GLUCOSE  (cytosol)
   Genes: cbe:Cbei_0735

7. Cellobiose Glucohydrolase, EC 3.2.1.21
   CELB + H2O <-> 2 beta-D-Glucose  (cytosol)
   Genes: now:GBF35_11770

8. maltose glucohydrolase, EC 3.2.1.20
   H2O + Maltose <-> 2 ALPHA-D-GLUCOSE  (cytosol)
   Genes: sdq:SDSE167_1958

9. R06088, EC 3.2.1.20, 3.2.1.26, 3.2.1.48
   H2O + Sucrose <-> ALPHA-D-GLUCOSE + FRUCTOSE  (cytosol)
   Genes: sdq:SDSE167_1958 or ssif:AL483_05050

10. Maltose:phosphate 1-beta-D-glucosyltransferase, EC 2.4.1.8
   beta-D-Glucose 1-phosphate + ALPHA-D-GLUCOSE -> Phosphate + Maltose  (cytosol)
   Genes: cazo:G3A45_08065

11. Protein-N(pai)-phosphohistidine:sugar N(pai)-phosphotransferase, EC 2.7.1.69
   Maltose + Protein N-pros-phosphohistidine <-> maltose-6-phosphate + Protein histidine  (cytosol)
   Genes: pbq:C3V37_00995

12. Hexokinase, EC 2.7.1.1, 2.7.1.4
   FRUCTOSE + ATP <-> ADP + H+ + 6-O-phosphonato-beta-D-fructofuranose  (cytosol)
   Genes: sxl:SXYLSMQ121_0866

13. Adenosine Diphosphate Glucose Pyrophosphorylase, EC 2.7.7.27
   ATP + Glucose-1-phosphate -> ADPglucose + PPi  (cytosol)
   Genes: apr:Apre_0869 or apr:Apre_0868

14. beta-D-Glucose 1-phosphate 1,6-phosphomutase, EC 5.4.2.6
   beta-D-Glucose 1-phosphate <-> beta-D-Glucose 6-phosphate  (cytosol)
   Genes: aarg:Aargi30884_05980

15. D-Glucoside glucohydrolase, EC 3.2.1.21
   D-Glucoside + H2O <-> ROH + D-Glucose  (cytosol)
   Genes: now:GBF35_11770

Subsystem: Starch and sucrose metabolism